Model Exported from COBRA Toolbox (emilpaulitz/PCM): MetaCyc:L-isoleucine biosynthesis I (from threonine)
Organism: an organism or community that the file does not name
4 reactions and 3 genes.

1. (R)-2,3-Dihydroxy-3-methylpentanoate hydro-lyase, EC 4.2.1.9
   (R)-2,3-Dihydroxy-3-methylpentanoate -> H2O, water + (S)-3-Methyl-2-oxopentanoic acid  (chloroplast)
   Genes: ATBur_0_3G33150

2. L-Isoleucine:2-oxoglutarate aminotransferase (reversible), EC 2.6.1.42
   Glutamate + (S)-3-Methyl-2-oxopentanoic acid -> alpha-Ketoglutarate, 2-Oxoglutarate + H+, proton + L-Isoleucine  (chloroplast)
   Genes: ATBur_0_3G45090

3. L-Isoleucine:2-oxoglutarate aminotransferase, EC 2.6.1.42
   alpha-Ketoglutarate, 2-Oxoglutarate + H+, proton + L-Isoleucine -> Glutamate + (S)-3-Methyl-2-oxopentanoic acid  (chloroplast)
   Genes: ATBur_0_3G45090

4. pyruvate:2-oxobutanoate acetaldehydetransferase (decarboxylating), EC 2.2.1.6
   Pyruvate + 2 H+, proton + 2-Oxobutanoate -> (S)-2-Aceto-2-hydroxybutanoate + CO2, carbon dioxide  (chloroplast)
   Genes: ATBur_0_3G43990